FNEB7-bin-1_model_KBase_model (celawson87/reverseEcology): Sphingolipid metabolism
Organism: an organism or community that the file does not name
3 reactions and 2 genes.
The model file names no subsystems; reactions are grouped by the subsystem or pathway that their identifiers have in BiGG, VMH, KEGG or MetaCyc, so a group may be only a fragment of its pathway.

1. beta-D-Galactosyl-1,4-beta-D-glucosylceramide galactohydrolase (rxn11567_c0), EC 3.2.1.23
   H2O + LacCer <=> Galactose + Glucocerebroside  (cytosol_0)
   Genes: FNEB7-bin-1.genome.CDS.2593

2. beta-D-Galactosyl-1,4-beta-D-glucosylceramide galactohydrolase (rxn02409_c0), EC 3.2.1.23
   H2O + LacCer <=> beta D-Galactose + Glucocerebroside  (cytosol_0)
   Genes: FNEB7-bin-1.genome.CDS.2593

3. Acylneuraminyl hydrolase (rxn02821_c0), EC 3.2.1.18
   Neu5Ac + Cerebroside <=> H2O + GM4  (cytosol_0)
   Genes: FNEB7-bin-1.genome.CDS.2127